Valine, leucine and isoleucine biosynthesis in an organism or community that the file does not name
Subsystem of HOT1A3_carveme_annotations_gapfill_model_SEED_model (wosnat/HOT1A3-model), a genome-scale metabolic model of an organism or community that the file does not name. It holds 8 reactions and 9 genes.
The model file names no subsystems; reactions are grouped by the subsystem or pathway that their identifiers have in BiGG, VMH, KEGG or MetaCyc, so a group may be only a fragment of its pathway.

1. acetyl CoA 3 methyl 2 oxobutanoate C acetyltransferase thioester hydrolysing carboxymethyl forming (rxn00902_c0), EC 2.3.3.13, 4.1.3.12
   H2O + Acetyl-CoA + 3-Methyl-2-oxobutanoate => CoA + H+ + 2-Isopropylmalate  (cytosol_0)
   Genes: ACZ81_RS04565

2. 2-Isopropylmalate hydro-lyase (rxn02789_c0), EC 4.2.1.33
   2-Isopropylmalate <=> H2O + 2-Isopropylmaleate  (cytosol_0)
   Genes: ACZ81_RS04550 or ACZ81_RS04555

3. 3-Isopropylmalate hydro-lyase (rxn02811_c0), EC 4.2.1.33
   3-Isopropylmalate <=> H2O + 2-Isopropylmaleate  (cytosol_0)
   Genes: ACZ81_RS04550 or ACZ81_RS04555

4. 3-Isopropylmalate:NAD+ oxidoreductase (rxn03062_c0), EC 1.1.1.85
   NAD + 3-Isopropylmalate <=> NADH + H+ + 2-isopropyl-3-oxosuccinate  (cytosol_0)
   Genes: ACZ81_RS04560 or ACZ81_RS04740

5. 2-Oxo-4-methyl-3-carboxypentanoate decarboxylation (rxn01208_c0)
   H+ + 2-isopropyl-3-oxosuccinate => CO2 + 4MOP  (cytosol_0)
   Genes: ACZ81_RS04740 or ACZ81_RS04560

6. 2 3 Dihydroxy 3 methylpentanoate hydro lyase (rxn03437_c0), EC 4.2.1.9
   2,3-Dihydroxy-3-methylvalerate => H2O + 3MOP  (cytosol_0)
   Genes: ACZ81_RS19600

7. pyruvate 2 oxobutanoate acetaldehydetransferase decarboxylating (rxn08043_c0), EC 2.2.1.6
   Pyruvate + H+ + 2-Oxobutyrate => CO2 + 2-Aceto-2-hydroxybutanoate  (cytosol_0)
   Genes: ACZ81_RS02230 or ACZ81_RS02225

8. pyruvate pyruvate acetaldehydetransferase decarboxylating (rxn15021_c0), EC 2.2.1.6, 4.1.3.18
   2 Pyruvate + H+ => CO2 + (2S)-2-hydroxy-2-methyl-3-oxobutanoate  (cytosol_0)
   Genes: ACZ81_RS02225 or ACZ81_RS02230 or ACZ81_RS18265